al1.chip19-batch13.240401_constrained (YahyaFarooqi/AntiGEM), a genome-scale metabolic model of Bacillus subtilis subsp. subtilis str. 168: subsystems with one or two reactions
The model file names no subsystems; reactions are grouped by the subsystem or pathway that their identifiers have in BiGG, VMH, KEGG or MetaCyc, so a group may be only a fragment of its pathway.

- 2-Oxoglutarate + H+ + Isochorismate => 2-Succinyl-6-hydroxy-2,4-cyclohexadiene-1-carboxylate + CO2 + Pyruvate in the cytosol. 2 succinyl 6 hydroxy 2 4 cyclohexadiene 1 carboxylate synthase (EC 4.1.1.71, 4.2.99.20, 2.5.1.64, 2.2.1.9, 4.1.3.-), encoded by menD [BSU30820].
Subsystem: Ubiquinone and other terpenoid-quinone biosynthesis

- Formate + NAD+ => CO2 + NADH in the cytosol. Formate dehydrogenase (EC 1.2.1.2), encoded by (fdhD [BSU36710] and yjgC [BSU12160]) or (fdhD [BSU36710] and yrhE [BSU27220]) or (fdhD [BSU36710] and yoaE [BSU18570]).
Subsystem: Methane metabolism

- D-Fructose 1-phosphate => Dihydroxyacetone phosphate + D-Glyceraldehyde in the cytosol. D Fructose 1 phosphate D glyceraldehyde 3 phosphate lyase (EC 4.1.2.13), encoded by fbaA [BSU37120] or iolJ [BSU39670]. Closed in the default model.
Subsystem: Fructose and mannose metabolism

- Acetyl-CoA + Phosphate => Acetyl phosphate + CoA in the cytosol. Phosphotransacetylase (EC 2.3.1.8), encoded by pta [BSU37660].
- Acetyl phosphate + ADP => Acetate + ATP in the cytosol. Acetate kinase (EC 2.7.2.15, 2.7.2.1), encoded by ackA [BSU29470].
Subsystem: Pyruvate metabolism

- (S)-2-Acetolactate + H+ => R Acetoin + CO2 in the cytosol. Acetolactate decarboxylase (EC 4.1.1.5), encoded by alsD [BSU36000].
Subsystem: Carbohydrate Metabolism

- Adenosine 5'-phosphosulfate + Reduced thioredoxin => AMP + 2 H+ + Sulfite + Oxidized thioredoxin in the cytosol. Adenosine 5'-phosphosulfate reductase; (EC 1.8.4.10), encoded by cysH [BSU15570].
Subsystem: Sulfur metabolism

- R Acetoin + CoA + NAD+ => Acetaldehyde + Acetyl-CoA + H+ + NADH in the cytosol. Acetoin dehydrogenase, encoded by (acuA [BSU29690] and acuB [BSU29700] and acuC [BSU29710]) or (acoA [BSU08060] and acoB [BSU08070] and acoC [BSU08080] and acoL [BSU08090]).
Subsystem: Alternate Carbon, Butanediol Metabolism

- Allantoin + H2O => Allantoate + H+ in the cytosol. Allantoinase (EC 3.5.2.5), encoded by pucH [BSU32410]. Closed in the default model.
- CO2 + Glyoxylate + 2 Ammonium => H2O + 2 H+ + (-)-Ureidoglycolate in the cytosol. Ureidoglycolate hydrolase (EC 3.5.3.19, 3.5.1.116), no gene assigned.
Subsystem: Nitrogen metabolism

- 1,4-Dihydroxy-2-naphthoate + All-trans-Heptaprenyl diphosphate + NAD+ => 2 Demethylmenaquinone 7 + CO2 + NADH + Diphosphate in the cytosol. 1 4 dihydroxy 2 naphthoate octaprenyltransferase, encoded by menA [BSU38490].
- 2 Demethylmenaquinone 7 + S-Adenosyl-L-methionine + NADPH => S-Adenosyl-L-homocysteine + Menaquinol 7 + NADP+ in the cytosol. S adenosylmethione2 demthylmenaquinone methyltransferase  menaquinone 7, encoded by menG [BSU22750].
Subsystem: Coenzymes and prosthetic groups

- 5-amino-1-(5-phospho-D-ribosyl)imidazole + ATP + CO2 + H2O => 5-amino-1-(5-phospho-D-ribosyl)imidazole-4-carboxylate + ADP + 2 H+ + Phosphate in the cytosol. Phosphoribosylaminoimidazole carboxylase  ATP dependent, encoded by purE [BSU06420] and purK [BSU06430].
Subsystem: Purine metabolism (De novo)

- ATP + H2O => ADP + H+ + Phosphate in the cytosol. ATP maintenance requirement (EC 3.6.1.5, 3.6.3.34, 3.6.3.20, 3.6.3.53, 3.6.3.8, 3.6.3.32, 3.6.4.12, 3.6.3.48, 3.6.3.40, 3.6.3.9, 3.6.3.23, 3.6.3.22, 3.6.3.54, 3.6.3.1, 3.6.1.8, 3.6.3.29, 3.6.3.17, 3.6.3.50, 3.6.3.39, 3.6.3.19, 3.6.3.4, 3.6.3.35, 3.6.3.16, 3.6.4.4, 3.6.3.37, 3.6.4.8, 3.6.3.31, 3.6.3.6, 3.6.4.5, 3.6.3.52, 3.6.3.2, 3.6.3.14, 3.6.3.51, 3.6.3.25, 3.6.3.38, 3.6.3.33, 3.6.3.43, 3.6.4.10, 3.6.4.13, 3.6.3.3, 3.6.3.10, 3.6.3.24, 3.6.3.44, 3.6.3.15, 3.6.3.5, 3.6.1.3, 3.6.1.15, 3.6.4.2, 3.6.4.3, 3.6.3.42, 3.6.3.11, 3.6.3.28, 3.6.3.30, 3.6.4.1, 3.6.4.11, 3.6.3.47, 3.6.4.6, 3.6.3.36, 3.6.3.21, 3.6.3.12, 3.6.3.18, 3.6.3.26, 3.6.3.27, 3.6.3.7, 3.6.4.9, 3.6.4.7, 3.6.3.46, 3.6.3.41, 3.6.3.49), no gene assigned.
- 0.000367 10-Formyltetrahydrofolate + 0.266902 L-Alanine + 0.00467 AMP + 0.193021 L-Arginine + 0.147987 L-Asparagine + 0.148014 L-Aspartate + 105.053 ATP + 0.003205 Calcium + 5e-06 Cardiolipin B subtilis + 0.000251 CDP + 0.001042 CMP + 0.038902 CTP + 0.05699 L-Cysteine + 0.00011 Diglucosyl 1 2 diacylglycerol + 0.022982 DATP + 0.01738 DCTP + 0.017398 DGTP + 0.022899 DTTP + 0.00345 Iron (Fe3+) + 0.00018 GDP + 0.260335 L-Glutamine + 0.260378 L-Glutamate + 0.408288 Glycine + 0.000503 GMP + 0.003624 Glycerol teichoic acid n45 unlinked unsubstituted + 0.002347 Glycerol teichoic acid n45 unlinked D ala substituted + 0.001819 Glycerol teichoic acid n45 unlinked glucose substituted + 0.062667 GTP + 105 H2O + 0.081739 L-Histidine + 0.269905 L-Isoleucine + 0.706312 Potassium + 0.346445 L-Leucine + 7e-06 Lipoteichoic acid n24 linked glucose substituted + 6e-06 Lipoteichoic acid n24 linked N acetyl D glucosamine + 1.8e-05 Lipoteichoic acid n24 linked D alanine substituted + 1.5e-05 Lipoteichoic acid n24 linked unsubstituted + 0.323093 L-Lysine + 2.2e-05 Lysylphophatidylglycerol + 8.6e-05 Monoglucosyl 1 2 diacylglycerol + 0.113326 L-Methionine + 0.101714 Magnesium + 0.000266 Menaquinol 7 + 0.016164 NAD+ + 0.000934 NADP+ + 0.000216 NADPH + 0.101817 Peptidoglycan subunit of Bacillus subtilis + 0.000176 Phosphatidylglycerol B subtils + 0.175939 L-Phenylalanine + 0.000918 Diphosphate + 0.160642 L-Proline + 0.00056 Phosphatidylethanolamine B subtilis + 0.216213 L-Serine + 6.6e-05 Triglucosyl 1 2 diacylglycerol + 0.003112 Minor teichoic acid acetylgalactosamine glucose phosphate n30 + 0.186317 L-Threonine + 0.054336 L-Tryptophan + 0.110824 L-Tyrosine + 0.041501 UTP + 0.306734 L-Valine => 104.997 ADP + 105 H+ + 104.986 Phosphate in the cytosol. B subtilis biomass  demand, no gene assigned.
Subsystem: Biomass and maintenance functions

- Glycerol + NADP+ => D-Glyceraldehyde + H+ + NADPH in the cytosol. Alcohol dehydrogenase  glycerol  NADP (EC 1.1.1.372, 1.1.1.72, 1.1.1.21, 1.1.1.2), encoded by akrN [BSU09530] or iolS [BSU39780].
Subsystem: Glycerolipid metabolism

- ADP [cytosol] + 4 H+ [extracellular space] + Phosphate [cytosol] => ATP [cytosol] + H2O [cytosol] + 3 H+ [cytosol]. ATP synthase (four protons for one ATP) (EC 3.6.3.14), encoded by atpI [BSU36880] and atpB [BSU36870] and atpE [BSU36860] and atpF [BSU36850] and atpH [BSU36840] and atpA [BSU36830] and atpG [BSU36820] and atpD [BSU36810] and atpC [BSU36800].
- H+ + NADPH + Oxidized thioredoxin => NADP+ + Reduced thioredoxin in the cytosol. Thioredoxin reductase (NADPH) (EC 1.8.1.9, 1.6.4.5), encoded by trxB [BSU34790] or trxBB [BSU32110] or ffoR [BSU03270].
Subsystem: Oxidative Phosphorylation

- ATP + Ammonium + UTP => ADP + CTP + 2 H+ + Phosphate in the cytosol. CTP synthase  NH3 (EC 6.3.4.2), encoded by pyrG [BSU37150].
- Ammonium + Thymine => 5-Methylcytosine + H2O + H+ in the cytosol. 5-Methylcytosine aminohydrolase (EC 3.5.4.1), encoded by tadA [BSU00180].
Subsystem: Nucleotide Metabolism

- 2 Hydrogen peroxide => 2 H2O + O2 in the cytosol. Catalase (EC 1.11.1.21, 1.11.1.6), encoded by katA [BSU08820] or katE [BSU39050] or katX [BSU38630].
Subsystem: ROS Detoxification

- Farnesyl diphosphate + Isopentenyl diphosphate => Geranylgeranyl diphosphate + Diphosphate in the cytosol. Farnesyltranstransferase (EC 2.5.1.29), no gene assigned.
Subsystem: Cholesterol metabolism

- Geranylgeranyl diphosphate + Isopentenyl diphosphate => All trans Pentaprenyl diphosphate + Diphosphate in the cytosol. Geranylgeranyltranstransferase (EC 2.5.1.81), no gene assigned.
- Isopentenyl diphosphate + All trans Pentaprenyl diphosphate => All trans Hexaprenyl diphosphate + Diphosphate in the cytosol. Trans pentaprenyltranstransferase (EC 2.5.1.-), no gene assigned.
Subsystem: Terpenoid backbone biosynthesis

- Dihydroneopterin => 2 Amino 4 hydroxy 6 hydroxymethyl 7 8 dihydropteridine + Glycolaldehyde in the cytosol. Dihydroneopterin aldolase, encoded by folB [BSU00780].
Subsystem: Folate biosynthesis

- CO2 + H2O => H+ + Bicarbonate in the cytosol. HCO3 equilibration reaction (EC 4.2.1.1), no gene assigned.
Subsystem: Butanoate metabolism

- CTP + Glycerol 3-phosphate + H+ => CDPglycerol + Diphosphate in the cytosol. Glycerol-3-phosphate cytidylyltransferase (EC 2.7.7.39), encoded by tagD [BSU35740].
- All trans Hexaprenyl diphosphate + Isopentenyl diphosphate => All-trans-Heptaprenyl diphosphate + Diphosphate in the cytosol. Trans-hexaprenyltranstransferase (EC 2.5.1.-), encoded by hepS [BSU22760] and hepT [BSU22740].
Subsystem: Teichoic acid biosynthesis

- Dihydroxyacetone phosphate + H+ + NADH => Glycerol 3-phosphate + NAD+ in the cytosol. Glycerol 3 phosphate dehydrogenase  NAD (EC 1.1.1.8, 1.1.1.94), encoded by gpsA [BSU22830].
Subsystem: Glycerophospholipid metabolism

- ATP + L-Glutamate + Ammonium => ADP + L-Glutamine + H+ + Phosphate in the cytosol. Glutamine synthetase (EC 6.3.1.2), encoded by glnA [BSU17460].
- L-Glutamate + H2O + NAD+ => 2-Oxoglutarate + H+ + NADH + Ammonium in the cytosol. Glutamate dehydrogenase  NAD (EC 1.4.1.3, 1.4.1.2, 1.4.1.4), encoded by gudB [BSU22960] or rocG [BSU37790].
Subsystem: Glutamate metabolism

- Cytosine + Alpha-D-Ribose 1-phosphate => Cytidine + Phosphate in the cytosol. Pyrimidine-nucleoside phosphorylase (cytosine) (EC 2.4.2.2), encoded by pdp [BSU39400].
Subsystem: Pyrimidine metabolism

- ATP + H+ + Sulfate => Adenosine 5'-phosphosulfate + Diphosphate in the cytosol. Sulfate adenylyltransferase (EC 2.7.7.4), encoded by sat [BSU15590].
Subsystem: Nucleotides

- FADH2 [cytosol] + 2 H+ [extracellular space] + Menaquinone 7 [cytosol] => FAD [cytosol] + 2 H+ [cytosol] + Menaquinol 7 [cytosol]. Succinate dehydrogenase, encoded by sdhC [BSU28450] and sdhA [BSU28440] and sdhB [BSU28430].
Subsystem: Carbohydrates and related molecules

- 4 H+ + 3 NADPH + Sulfite => 3 H2O + Hydrogen sulfide + 3 NADP+ in the cytosol. Sulfite reductase  NADPH2 (EC 1.8.1.2), encoded by cysI [BSU33430] or cysJ [BSU33440].
Subsystem: Phosphate and sulfur

- UDP-N-acetyl-D-glucosamine => UDP N acetyl D galactosamine in the cytosol. UDP N acetylglucosamine 4 epimerase (EC 5.1.3.7, 5.1.3.2), encoded by ytcB [BSU30870] or galE [BSU38860].
Subsystem: Aminosugars metabolism

- H2O + 2 H+ + Urea => CO2 + 2 Ammonium in the cytosol. Urease (EC 3.5.1.5), encoded by ureA [BSU36660] and ureB [BSU36650] and ureC [BSU36640]. Closed in the default model.
Subsystem: UREA CYCLE

- Glyoxylate + H2O + NAD+ => 2 H+ + NADH + Oxalate in the cytosol. Glyoxylate oxidase, encoded by dhaS [BSU19310] or aldY [BSU38830] or aldX [BSU39860]. Closed in the default model.
Subsystem: Glyoxylate and dicarboxylate metabolism